# Other glycan degradation - Klebsiella pneumoniae 32192
KEGG pathway kpne00511
Organism: Klebsiella pneumoniae 32192 (Prokaryotes > Bacteria > Enterobacteria > Klebsiella)
Derived from the reference map by orthology, which does not show that the pathway is active here.
Class: Metabolism > Glycan biosynthesis and metabolism

Genes:
  lacZ (KU54_00930): beta-D-galactosidase [K01190; EC 3.2.1.23]
  lacZ (KU54_013570): beta-D-galactosidase [K01190; EC 3.2.1.23]
